One subsystem of Pediococcus pentosaceus ATCC 25745 (saranicolesousa/Project), a genome-scale metabolic model of Pediococcus pentosaceus ATCC 25745: 77 reactions and 36 genes.
The model file names no subsystems; reactions are grouped by the subsystem or pathway that their identifiers have in BiGG, VMH, KEGG or MetaCyc, so a group may be only a fragment of its pathway.

1. 1,3-propanediol transporter via diffusion
   Propane-1,3-diol [extracellular] <-> Propane-1,3-diol [cytoplasm]

2. meso-2,6-Diaminoheptanedioate transport via proton symport, reversible
   H+ [extracellular] + meso-2,6-Diaminoheptanedioate [extracellular] <-> H+ [cytoplasm] + meso-2,6-Diaminoheptanedioate [cytoplasm]

3. 2-Demethylmenaquinone 8 uptake via ABC transporter
   H2O [cytoplasm] + 2-Demethylmenaquinone 8 [extracellular] + ATP [cytoplasm] -> H+ [cytoplasm] + 2-Demethylmenaquinone 8 [cytoplasm] + ADP [cytoplasm] + phosphate [cytoplasm]

4. 2-Oxobutanoate transport via proton symport, reversible
   H+ [extracellular] + 2-Oxobutanoate [extracellular] <-> H+ [cytoplasm] + 2-Oxobutanoate [cytoplasm]

5. 4-Hydroxybenzoate transport via proton symport
   H+ [extracellular] + 4-hydroxybenzoate [extracellular] <-> H+ [cytoplasm] + 4-hydroxybenzoate [cytoplasm]

6. acetate transporter
   acetate [extracellular] <-> acetate [cytoplasm]

7. adenine transport in via proton symport, reversible
   H+ [extracellular] + Adenine [extracellular] <-> H+ [cytoplasm] + Adenine [cytoplasm]

8. 2-oxoglutarate reversible transport via symport
   H+ [extracellular] + 2-Oxoglutarate [extracellular] <-> H+ [cytoplasm] + 2-Oxoglutarate [cytoplasm]
   Genes: g.647.peg.604

9. L-alanyl-L-aspartate transport via ABC system
   H2O [cytoplasm] + ATP [cytoplasm] + L-alanyl-L-aspartate [extracellular] -> H+ [cytoplasm] + ADP [cytoplasm] + phosphate [cytoplasm] + L-alanyl-L-aspartate [cytoplasm]
   Genes: g.647.peg.1408 or g.647.peg.1353 or g.647.peg.1252 or g.647.peg.1458 or g.647.peg.513

10. L-alanyl-L-glutamine transport via ABC system
   H2O [cytoplasm] + ATP [cytoplasm] + L-alanyl-L-glutamine [extracellular] -> H+ [cytoplasm] + ADP [cytoplasm] + phosphate [cytoplasm] + L-alanyl-L-glutamine [cytoplasm]
   Genes: g.647.peg.1408 or g.647.peg.1353 or g.647.peg.1252 or g.647.peg.513 or g.647.peg.1458

11. L-alanyl-L-glutamate transport via ABC system
   H2O [cytoplasm] + ATP [cytoplasm] + L-alanyl-L-glutamate [extracellular] -> H+ [cytoplasm] + ADP [cytoplasm] + phosphate [cytoplasm] + L-alanyl-L-glutamate [cytoplasm]
   Genes: g.647.peg.1408 or g.647.peg.1353 or g.647.peg.1252 or g.647.peg.1458 or g.647.peg.513

12. L-alanylglycine transport via ABC system
   H2O [cytoplasm] + ATP [cytoplasm] + L-alanylglycine [extracellular] -> H+ [cytoplasm] + ADP [cytoplasm] + phosphate [cytoplasm] + L-alanylglycine [cytoplasm]
   Genes: g.647.peg.1408 or g.647.peg.1353 or g.647.peg.1252 or g.647.peg.1458 or g.647.peg.513

13. L-alanyl-L-histidine transport via ABC system
   H2O [cytoplasm] + ATP [cytoplasm] + L-alanyl-L-histidine [extracellular] -> H+ [cytoplasm] + ADP [cytoplasm] + phosphate [cytoplasm] + L-alanyl-L-histidine [cytoplasm]
   Genes: g.647.peg.1408 or g.647.peg.1353 or g.647.peg.1252 or g.647.peg.513 or g.647.peg.1458

14. L-alanyl-L-leucine transport via ABC system
   H2O [cytoplasm] + ATP [cytoplasm] + L-alanyl-L-leucine [extracellular] -> H+ [cytoplasm] + ADP [cytoplasm] + phosphate [cytoplasm] + L-alanyl-L-leucine [cytoplasm]
   Genes: g.647.peg.1408 or g.647.peg.1353 or g.647.peg.1252 or g.647.peg.1458 or g.647.peg.513

15. L-alanyl-L-threonine transport via ABC system
   H2O [cytoplasm] + ATP [cytoplasm] + L-alanyl-L-threonine [extracellular] -> H+ [cytoplasm] + ADP [cytoplasm] + phosphate [cytoplasm] + L-alanyl-L-threonine [cytoplasm]
   Genes: g.647.peg.1408 or g.647.peg.1353 or g.647.peg.1252 or g.647.peg.513 or g.647.peg.1458

16. L-alanine reversible transport via proton symport
   H+ [extracellular] + L-alanine [extracellular] <-> H+ [cytoplasm] + L-alanine [cytoplasm]

17. L arginine transport in via proton symport
   H+ [extracellular] + L-argininium(1+) [extracellular] -> H+ [cytoplasm] + L-argininium(1+) [cytoplasm]

18. Y+LAT2 Utilized transport
   Ornithine [cytoplasm] + L-argininium(1+) [extracellular] <-> L-argininium(1+) [cytoplasm] + Ornithine [extracellular]
   Genes: g.647.peg.7 or g.647.peg.799 or g.647.peg.350

19. Biotin transport via ABC system
   H2O [cytoplasm] + ATP [cytoplasm] + Biotin [extracellular] -> H+ [cytoplasm] + ADP [cytoplasm] + phosphate [cytoplasm] + Biotin [cytoplasm]
   Genes: g.647.peg.347 or g.647.peg.494

20. Calcium transport via proton antiport, irreversible
   H+ [cytoplasm] + calcium(2+) [extracellular] -> H+ [extracellular] + calcium(2+) [cytoplasm]
   Genes: unknown gene

21. L-cysteinylglycine transport via ABC system
   H2O [cytoplasm] + ATP [cytoplasm] + L-cysteinylglycine [extracellular] -> H+ [cytoplasm] + ADP [cytoplasm] + phosphate [cytoplasm] + L-cysteinylglycine [cytoplasm]
   Genes: g.647.peg.1408 or g.647.peg.1353 or g.647.peg.1252 or g.647.peg.513 or g.647.peg.1458

22. choline transport via proton symport, reversible
   H+ [extracellular] + Choline [extracellular] <-> H+ [cytoplasm] + Choline [cytoplasm]
   Genes: g.647.peg.700

23. Choline ABC transport
   H2O [cytoplasm] + ATP [cytoplasm] + Choline sulfate [extracellular] -> H+ [cytoplasm] + ADP [cytoplasm] + phosphate [cytoplasm] + Choline sulfate [cytoplasm]
   Genes: g.647.peg.534 and g.647.peg.900 and g.647.peg.518 and g.647.peg.395

24. CO2 transporter via diffusion
   CO2 [extracellular] <-> CO2 [cytoplasm]
   Genes: unknown gene

25. L-cysteine reversible transport via proton symport
   H+ [extracellular] + L-cysteine [extracellular] <-> H+ [cytoplasm] + L-cysteine [cytoplasm]

26. cytidine transport in via proton symport, reversible
   H+ [extracellular] + Cytidine [extracellular] <-> H+ [cytoplasm] + Cytidine [cytoplasm]

27. deoxyadenosine transport in via proton symport reversible
   H+ [extracellular] + 2-deoxyadenosine [extracellular] <-> H+ [cytoplasm] + 2-deoxyadenosine [cytoplasm]

28. Deoxyguanosine transport via proton symport reversible
   H+ [extracellular] + Deoxyguanosine [extracellular] <-> H+ [cytoplasm] + Deoxyguanosine [cytoplasm]

29. Deoxyribose transport via ABC system
   H2O [cytoplasm] + ATP [cytoplasm] + 2-deoxy-D-ribose [extracellular] -> H+ [cytoplasm] + ADP [cytoplasm] + phosphate [cytoplasm] + 2-deoxy-D-ribose [cytoplasm]
   Genes: unknown gene and g.647.peg.426 and unknown genes

30. d_Serine transport via proton symport
   H+ [extracellular] + D-serine [extracellular] <-> H+ [cytoplasm] + D-serine [cytoplasm]
   Genes: g.647.peg.549 or g.647.peg.1170

31. D-lactate transport via proton symport
   H+ [extracellular] + (R)-lactate [extracellular] <-> H+ [cytoplasm] + (R)-lactate [cytoplasm]

32. formate transport via diffusion
   Formate [extracellular] <-> Formate [cytoplasm]

33. D-galactose transport  via proton symport, EC 2.4.1.92
   2 H+ [extracellular] + D-Galactose [extracellular] <-> 2 H+ [cytoplasm] + D-Galactose [cytoplasm]
   Genes: g.647.peg.233 or g.647.peg.1245

34. Glycoaldehydye reversible transport
   glycolaldehyde [extracellular] <-> glycolaldehyde [cytoplasm]

35. L-glutamine reversible transport via proton symport
   H+ [extracellular] + L-glutamine [extracellular] <-> H+ [cytoplasm] + L-glutamine [cytoplasm]

36. Glycyl-L-asparagine transport via ABC system
   H2O [cytoplasm] + ATP [cytoplasm] + Glycyl-L-asparagine [extracellular] -> H+ [cytoplasm] + ADP [cytoplasm] + phosphate [cytoplasm] + Glycyl-L-asparagine [cytoplasm]
   Genes: g.647.peg.1408 or g.647.peg.1353 or g.647.peg.1252 or g.647.peg.1458 or g.647.peg.513

37. Glycyl-L-aspartate transport via ABC system
   H2O [cytoplasm] + ATP [cytoplasm] + Glycyl-L-aspartate [extracellular] -> H+ [cytoplasm] + ADP [cytoplasm] + phosphate [cytoplasm] + Glycyl-L-aspartate [cytoplasm]
   Genes: g.647.peg.1408 or g.647.peg.1353 or g.647.peg.1252 or g.647.peg.1458 or g.647.peg.513

38. glycerol transport via channel, EC 1.1.3.15
   Glycerol [cytoplasm] <-> Glycerol [extracellular]
   Genes: g.647.peg.505 or g.647.peg.762

39. Glycyl-L-glutamine transport via ABC system
   H2O [cytoplasm] + ATP [cytoplasm] + Glycyl-L-glutamine [extracellular] -> H+ [cytoplasm] + ADP [cytoplasm] + phosphate [cytoplasm] + Glycyl-L-glutamine [cytoplasm]
   Genes: g.647.peg.1408 or g.647.peg.1353 or g.647.peg.1252 or g.647.peg.1458 or g.647.peg.513

40. Glycyl-L-glutamate transport via ABC system
   H2O [cytoplasm] + ATP [cytoplasm] + Glycyl-L-glutamate [extracellular] -> H+ [cytoplasm] + ADP [cytoplasm] + phosphate [cytoplasm] + Glycyl-L-glutamate [cytoplasm]
   Genes: g.647.peg.1408 or g.647.peg.1353 or g.647.peg.1252 or g.647.peg.1458 or g.647.peg.513

41. transport of Glycylleucine by the apical PEPT1 amino acid transporters across the brush border cells of the enterocytes of the intestine and renal cells
   H+ [extracellular] + Glycylleucine [extracellular] -> H+ [cytoplasm] + Glycylleucine [cytoplasm]
   Genes: g.647.peg.1408 or g.647.peg.1353 or g.647.peg.1252 or g.647.peg.513 or g.647.peg.1458

42. hydrolysis of Glycylleucine in the small intestine for cellular uptake, EC 3.4.11.2
   H2O + Glycylleucine <-> Glycine + L-leucine  (cytoplasm)
   Genes: g.647.peg.1157

43. hydrolysis of Prolylglycine in the small intestine for cellular uptake, EC 3.4.13.18
   H2O + Glycylproline <-> Glycine + L-proline  (cytoplasm)
   Genes: g.647.peg.1157

44. glycine reversible transport via proton symport
   H+ [extracellular] + Glycine [extracellular] <-> H+ [cytoplasm] + Glycine [cytoplasm]
   Genes: g.647.peg.700 or g.647.peg.549 or g.647.peg.1170

45. Glycyl-L-methionine transport via ABC system
   H2O [cytoplasm] + ATP [cytoplasm] + Glycyl-L-methionine [extracellular] -> H+ [cytoplasm] + ADP [cytoplasm] + phosphate [cytoplasm] + Glycyl-L-methionine [cytoplasm]
   Genes: g.647.peg.1408 or g.647.peg.1353 or g.647.peg.1252 or g.647.peg.513 or g.647.peg.1458

46. Glycyl-L-phenylalanine transport via ABC system
   H2O [cytoplasm] + ATP [cytoplasm] + Glycylphenylalanine [extracellular] -> H+ [cytoplasm] + ADP [cytoplasm] + phosphate [cytoplasm] + Glycylphenylalanine [cytoplasm]
   Genes: g.647.peg.1408 or g.647.peg.1353 or g.647.peg.1252 or g.647.peg.513 or g.647.peg.1458

47. Glycyl-L-proline transport via ABC system
   H2O [cytoplasm] + ATP [cytoplasm] + Glycylproline [extracellular] -> H+ [cytoplasm] + ADP [cytoplasm] + phosphate [cytoplasm] + Glycylproline [cytoplasm]
   Genes: g.647.peg.1408 or g.647.peg.1353 or g.647.peg.1252 or g.647.peg.513 or g.647.peg.1458

48. Guanine transport, EC 1.11.1.9
   Guanine [extracellular] <-> Guanine [cytoplasm]

49. guanine transport in via proton symport
   H+ [extracellular] + Guanine [extracellular] -> H+ [cytoplasm] + Guanine [cytoplasm]

50. H2O transport via diffusion
   H2O [extracellular] <-> H2O [cytoplasm]
   Genes: unknown gene

51. Mercury (Hg+2) ABC transporter
   H2O [cytoplasm] + ATP [cytoplasm] + Hg2+ [cytoplasm] -> H+ [cytoplasm] + ADP [cytoplasm] + phosphate [cytoplasm] + Hg2+ [extracellular]
   Genes: g.647.peg.744

52. Hypoxanthine transport irreversible
   Hypoxanthine [extracellular] -> Hypoxanthine [cytoplasm]
   Genes: g.647.peg.866 or g.647.peg.1425

53. potassium transport via uniport reversible (facilitated diffusion)
   potassium [extracellular] <-> potassium [cytoplasm]
   Genes: g.647.peg.386

54. L-lysine reversible transport via proton symport
   H+ [extracellular] + L-lysinium(1+) [extracellular] <-> H+ [cytoplasm] + L-lysinium(1+) [cytoplasm]
   Genes: g.647.peg.911

55. na1[c]/malate symporter
   (S)-malate(2-) [extracellular] + Sodium [extracellular] <-> (S)-malate(2-) [cytoplasm] + Sodium [cytoplasm]
   Genes: g.647.peg.604

56. L malate transport in via proton symport
   H+ [extracellular] + (S)-malate(2-) [extracellular] -> H+ [cytoplasm] + (S)-malate(2-) [cytoplasm]
   Genes: g.647.peg.604

57. L-methionyl-L-alanine transport via ABC system
   H2O [cytoplasm] + ATP [cytoplasm] + L-methionyl-L-alanine [extracellular] -> H+ [cytoplasm] + ADP [cytoplasm] + phosphate [cytoplasm] + L-methionyl-L-alanine [cytoplasm]
   Genes: g.647.peg.1408 or g.647.peg.1353 or g.647.peg.1252 or g.647.peg.1458 or g.647.peg.513

58. L-methionine reversible transport via proton symport
   H+ [extracellular] + L-methionine [extracellular] <-> H+ [cytoplasm] + L-methionine [cytoplasm]

59. Menaquinone secretion/ uptake (menaquinone 8)
   Menaquinone 8 [cytoplasm] <-> Menaquinone 8 [extracellular]

60. Nicotinic acid transport by proton symport reversible
   H+ [cytoplasm] + Nicotinate [cytoplasm] <-> H+ [extracellular] + Nicotinate [extracellular]

61. sodium transport out via proton antiport
   H+ [extracellular] + Sodium [cytoplasm] -> H+ [cytoplasm] + Sodium [extracellular]
   Genes: g.647.peg.685 or g.647.peg.1631 or ((g.647.peg.685 or g.647.peg.1631) and unknown gene)

62. NH4tb, EC 3.2.1.18
   Ammonium [extracellular] <-> Ammonium [cytoplasm]

63. o2 transport (diffusion), EC 3.1.3.5
   O2 [extracellular] <-> O2 [cytoplasm]
   Genes: unknown gene

64. fatty acid transport via diffusion
   octadecenoate (n-C18:1) [extracellular] <-> octadecenoate (n-C18:1) [cytoplasm]

65. Lead (Pb+2) ABC transporter
   H2O [cytoplasm] + ATP [cytoplasm] + Lead [cytoplasm] -> H+ [cytoplasm] + ADP [cytoplasm] + phosphate [cytoplasm] + Lead [extracellular]
   Genes: g.647.peg.744

66. Pantothenate sodium symporter
   Sodium [extracellular] + (R)-Pantothenate [extracellular] -> Sodium [cytoplasm] + (R)-Pantothenate [cytoplasm]
   Genes: unknown gene

67. Ubiquinone-8 uptake via ABC transporter
   H2O [cytoplasm] + ATP [cytoplasm] + Ubiquinone-8 [extracellular] -> H+ [cytoplasm] + ADP [cytoplasm] + phosphate [cytoplasm] + Ubiquinone-8 [cytoplasm]

68. D-ribose transport out via ABC system
   H2O [cytoplasm] + ATP [cytoplasm] + D-ribose [cytoplasm] -> H+ [cytoplasm] + ADP [cytoplasm] + phosphate [cytoplasm] + D-ribose [extracellular]
   Genes: g.647.peg.426 and unknown genes

69. riboflavin transport in via proton symport reversible
   H+ [extracellular] + Riboflavin [extracellular] <-> H+ [cytoplasm] + Riboflavin [cytoplasm]
   Genes: g.647.peg.633

70. Siroheme transport via ABC system
   H2O [cytoplasm] + ATP [cytoplasm] + Siroheme [extracellular] -> H+ [cytoplasm] + ADP [cytoplasm] + phosphate [cytoplasm] + Siroheme [cytoplasm]

71. succinate transport via proton symport
   H+ [extracellular] + Succinate [extracellular] <-> H+ [cytoplasm] + Succinate [cytoplasm]

72. thymidine transport in via proton symport reversible
   H+ [extracellular] + Thymidine [extracellular] <-> H+ [cytoplasm] + Thymidine [cytoplasm]

73. Thiamine transport in via proton  antiport
   H+ [cytoplasm] + Thiamin [extracellular] <-> H+ [extracellular] + Thiamin [cytoplasm]
   Genes: g.647.peg.754

74. uridine transport in via proton symport reversible
   H+ [extracellular] + Uridine [extracellular] <-> H+ [cytoplasm] + Uridine [cytoplasm]

75. D-xylose reversible transport, EC 1.1.1.204
   aldehydo-D-xylose [extracellular] <-> aldehydo-D-xylose [cytoplasm]
   Genes: g.647.peg.233 or g.647.peg.1245 or g.647.peg.955 or g.647.peg.809

76. Major Facilitator(MFS) TCDB:2.A.18.6.3
   L-glutamate(1-) [extracellular] + Sodium [extracellular] -> L-glutamate(1-) [cytoplasm] + Sodium [cytoplasm]
   Genes: g.647.peg.1596

77. Major Facilitator(MFS) TCDB:2.A.1.14.6
   Chloride [extracellular] <-> Chloride [cytoplasm]
   Genes: unknown gene

Subsystem: Transport, extracellular